Pathway: beta-Lactam resistance - Streptococcus gallolyticus subsp. gallolyticus ATCC 43143
KEGG pathway sgt01501
Organism: Streptococcus gallolyticus subsp. gallolyticus ATCC 43143 (Prokaryotes > Bacteria > Bacilli > Streptococcus)
Genes are placed on KEGG's reference pathway by orthology. The organism may not use every step.
Class: Human Diseases > Drug resistance: antimicrobial

Interactions and regulation (reference wiring, genes placed by orthology)
- SGGB_0012 [ampC] inhibits beta-Lactam antibiotics.

Genes
- nagZ1 (SGGB_1611): beta-N-acetylhexosaminidase [K01207; EC 3.2.1.52]
- nagZ2 (SGGB_1612): beta-N-acetylhexosaminidase [K01207; EC 3.2.1.52]
- SGGB_0012: beta-lactamase [K01467; EC 3.5.2.6]
